A KEGG organism pathway
Organism: Haemophilus influenzae 86-028NP (nontypeable) (Prokaryotes > Bacteria > other Gammaproteobacteria > Haemophilus)
Projected from a reference pathway through KEGG orthologs, so not all of it need apply to this organism.

Genes:
nudH (NTHI1068): probable nucleoside polyphosphate hydrolase [K08311; EC 3.6.1.-]
rne (NTHI0538): ribonuclease E [K08300; EC 3.1.26.12]
rhlB (NTHI1057): ATP-dependent RNA helicase RhlB [K03732; EC 5.6.2.7]
eno (NTHI1103): enolase [K01689; EC 4.2.1.11]
pnp (NTHI0334): polyribonucleotide nucleotidyltransferase [K00962; EC 2.7.7.8]
vacB (NTHI1030): ribonuclease R [K12573; EC 3.1.13.1]
deaD (NTHI0337): Cold-shock DEAD-box protein A homolog [K05592; EC 5.6.2.7]
recQ (NTHI0887): ATP-dependent DNA helicase RecQ [K03654; EC 5.6.2.4]
rho (NTHI0405): transcription termination factor rho [K03628]
pfkA (NTHI1154): 6-phosphofructokinase [K00850; EC 2.7.1.11]
dnaK (NTHI1929): chaperone protein DnaK [K04043]
groEL (NTHI0669): 60 kDa chaperonin [K04077; EC 5.6.1.7]
hfq (NTHI0535): host factor-I protein Hfq [K03666]
pcnB (NTHI0076): probable poly polymerase [K00970; EC 2.7.7.19]

Name of this pathway: RNA degradation - Haemophilus influenzae 86-028NP (nontypeable)
KEGG pathway hit03018
Class: Genetic Information Processing > Folding, sorting and degradation

The correct processing, quality control and turnover of cellular RNA molecules are critical to many aspects in the expression of genetic information. In eukaryotes, two major pathways of mRNA decay exist and both pathways are initiated by poly(A) shortening of the mRNA. In the 5' to 3' pathway, this is followed by decapping which then permits the 5' to 3' exonucleolytic degradation of transcripts. In the 3' to 5' pathway, the exosome, a large multisubunit complex, plays a key role. The exosome exists in archaeal cells, too. In bacteria, endoribonuclease E, a key enzyme involved in RNA decay and processing, organizes a protein complex called degradosome. RNase E or R interacts with the phosphate-dependent exoribonuclease polynucleotide phosphorylase, DEAD-box helicases, and additional factors in the RNA-degrading complex.
